Alanine and aspartate metabolism in Escherichia coli O157 str NCCP15738
Subsystem of AGORA2 Escherichia coli O157 str NCCP15738, a genome-scale metabolic model of Escherichia coli O157 str NCCP15738, version 2.01. It holds 10 reactions and 13 genes.

1. Alanine Racemase (ALAR), EC 5.1.1.1
   L-alanine <-> D-alanine  (cytosol)
   Genes: 1317131.3.585.peg or 1317131.3.3166.peg

2. D-alanine--D-alanine ligase (EC 6.3.2.4) (ALAALA)
   2 D-alanine + ATP -> ADP + D-Alanyl-D-alanine + H+ + phosphate  (cytosol)

3. D-Amino acid dehydrogenase (DAAD), EC 1.4.99.1
   D-alanine + FAD + H2O -> FADH2 + Ammonium + Pyruvate  (cytosol)
   Genes: D834_RS0102960

4. Argininosuccinate Lyase (ARGSL), EC 4.3.2.1
   N(omega)-(L-Arginino)succinate <-> L-arginine + Fumarate  (cytosol)
   Genes: 1317131.3.2535_26.peg or 1317131.3.3418_25.peg

5. Argininosuccinate Synthase (ARGSS), EC 6.3.4.5
   L-aspartate + ATP + L-citrulline -> AMP + N(omega)-(L-Arginino)succinate + H+ + Diphosphate  (cytosol)
   Genes: 1317131.3.2011_23.peg

6. Asparagine Synthase (Glutamine-Hydrolysing) (ASNS1), EC 6.3.5.4
   L-aspartate + ATP + L-glutamine + H2O -> AMP + L-asparagine + L-glutamate + H+ + Diphosphate  (cytosol)
   Genes: 1317131.3.2575_11.peg

7. L-Asparagine Amidohydrolase / Cyanoamino Acid Metabolism / Nitrogen Metabolism Ec:3.5.1.1 Ec:3.5.1.38 (r0127)
   L-asparagine + H2O -> L-aspartate + Ammonium  (cytosol)
   Genes: 1317131.3.1090_15.peg or 1317131.3.1728_16.peg

8. asparagine synthetase (ASNS2), EC 6.3.1.1
   L-aspartate + ATP + Ammonium -> AMP + L-asparagine + H+ + Diphosphate  (cytosol)
   Genes: 1317131.3.2884.peg

9. L-aspartase (ASPT), EC 4.3.1.1
   L-aspartate -> Fumarate + Ammonium  (cytosol)
   Genes: D834_RS0118370

10. Aspartate Transaminase (ASPTA), EC 2.6.1.1
   2-Oxoglutarate + L-aspartate <-> L-glutamate + Oxaloacetate  (cytosol)
   Genes: 1317131.3.1385.peg or 1317131.3.3236.peg